Steroid hormone biosynthesis in Bacteroides fragilis YCH46
Subsystem of 295405.11 (emmamglass/PATHGENN), a genome-scale metabolic model of Bacteroides fragilis YCH46. It holds 3 reactions and 3 genes.
The model file names no subsystems; reactions are grouped by the subsystem or pathway that their identifiers have in BiGG, VMH, KEGG or MetaCyc, so a group may be only a fragment of its pathway.
The model names genes by KEGG entries, such as bfr:BF0070. These are probably homologs, not this organism's own genes.

1. Estrone 3-sulfate sulfohydrolase (rxn02798_c), EC 3.1.6.1, 3.1.6.2
   Estrone 3-sulfate + H2O -> Estrone + Sulfate + H+  (cytosol)
   Genes: bfr:BF0070 or phl:KKY_3091

2. 5alpha-pregnane-3,20-dione:NADP+ 5-oxidoreductase (rxn01583_c), EC 1.3.1.22, 1.3.1.30
   5alpha-Pregnane-3,20-dione + NADP <-> Progesterone + NADPH + H+  (cytosol)
   Genes: bfr:BF3752

3. 5alpha-Dihydrodeoxycorticosterone:NADP+ 5-oxidoreductase (rxn14322_c), EC 1.3.1.30
   DOC + NADPH + H+ <-> Allopregnane-21-ol-3,20-dione + NADP  (cytosol)
   Genes: bfr:BF3752

Genes: bfr:BF0070, phl:KKY_3091, bfr:BF3752